streptorubin B biosynthesis in an organism or community that the file does not name
Subsystem of output_orthofinder_from_UTI89 (PaulineGHG/aucomana), a genome-scale metabolic model of an organism or community that the file does not name. It holds 19 reactions and 6 genes.

- an acetoacetyl-[acp] + NADPH + H+ => a (3R)-3-hydroxybutanoyl-[acp] + NADP+ in the cytosol. acetoacetyl-[acyl-carrier protein] reductase, encoded by SF1097.
- a (3R)-3-hydroxybutanoyl-[acp] => H2O + a (2E)-but-2-enoyl-[acp] in the cytosol. (3R)-3-hydroxybutanoyl-[acyl-carrier-protein] hydratase, encoded by SF0954.
- a (2E)-but-2-enoyl-[acp] + NADH + H+ => a butanoyl-[acp] + NAD+ in the cytosol. crotonyl-[acp] reductase, encoded by SF1293.
- a butanoyl-[acp] + a malonyl-[acp] + H+ => a 3-oxohexanoyl-[acp] + CO2 + a soluble [acyl-carrier protein] in the cytosol. 3-oxo-hexanoyl-[acyl-carrier protein] synthase, encoded by (SF1099) or (SF2399) or (SF1095).
- a 3-oxohexanoyl-[acp] + NADPH + H+ => a (3R)-3-hydroxyhexanoyl-[acp] + NADP+ in the cytosol. 3-hydroxyhexanoyl-[acyl-carrier protein] reductase, encoded by SF1097.
- a (3R)-3-hydroxyhexanoyl-[acp] => a (2E)-hex-2-enoyl-[acp] + H2O in the cytosol. 3-hydroxydecanoyl-[acyl-carrier-protein] dehydratase, encoded by SF0954.
- a (2E)-hex-2-enoyl-[acp] + NADH + H+ => a hexanoyl-[acp] + NAD+ in the cytosol. trans hex-2-enoyl-[acp]-reductase, encoded by SF1293.
- a hexanoyl-[acp] + a malonyl-[acp] + H+ => a 3-oxooctanoyl-[acp] + CO2 + a soluble [acyl-carrier protein] in the cytosol. 3-oxo-octanoyl-[acyl-carrier protein] synthase, encoded by (SF1099) or (SF2399) or (SF1095).
- a 3-oxooctanoyl-[acp] + H+ + NADPH => NADP+ + a (3R)-3-hydroxyoctanoyl-[acp] in the cytosol. 3-oxo-octanoyl-[acyl-carrier protein] reductase, encoded by SF1097.
- a (3R)-3-hydroxyoctanoyl-[acp] => a (2E)-oct-2-enoyl-[acp] + H2O in the cytosol. 3-hydroxydecanoyl-[acyl-carrier-protein] dehydratase, encoded by SF0954.
- a (2E)-oct-2-enoyl-[acp] + NADH + H+ => an octanoyl-[acp] + NAD+ in the cytosol. trans oct-2-enoyl-[acp] reductase, encoded by SF1293.
- an octanoyl-[acp] + a malonyl-[acp] + H+ => a 3-oxodecanoyl-[acp] + CO2 + a soluble [acyl-carrier protein] in the cytosol. 3-oxo-decanoyl-[acyl-carrier protein] synthase, encoded by (SF1099) or (SF2399) or (SF1095).
- a 3-oxodecanoyl-[acp] + NADPH + H+ => a (3R)-3-hydroxydecanoyl-[acp] + NADP+ in the cytosol. 3-oxo-decanoyl-[acyl-carrier protein] reductase, encoded by SF1097.
- a (3R)-3-hydroxydecanoyl-[acp] => a (2E)-dec-2-enoyl-[acp] + H2O in the cytosol. 3-hydroxydecanoyl-[acyl-carrier-protein] dehydratase, encoded by SF0954.
- a (2E)-dec-2-enoyl-[acp] + NADH + H+ => a decanoyl-[acyl-carrier protein] + NAD+ in the cytosol. trans-Δ2-decenoyl-[acp]-reductase, encoded by SF1293.
- a decanoyl-[acyl-carrier protein] + a malonyl-[acp] + H+ => a 3-oxododecanoyl-[acp] + CO2 + a soluble [acyl-carrier protein] in the cytosol. 3-oxo-dodecanoyl-[acyl-carrier protein] synthase, encoded by (SF1099) or (SF2399) or (SF1095).
- a 3-oxododecanoyl-[acp] + NADPH + H+ => a (3R)-3-hydroxydodecanoyl-[acp] + NADP+ in the cytosol. 3-oxo-dodecanoyl-[acyl-carrier protein] reductase, encoded by SF1097.
- a (3R)-3-hydroxydodecanoyl-[acp] => a (2E)-dodec-2-enoyl-[acp] + H2O in the cytosol. 3-hydroxydecanoyl-[acyl-carrier-protein] dehydratase, encoded by SF0954.
- a (2E)-dodec-2-enoyl-[acp] + NADH + H+ => a dodecanoyl-[acp] + NAD+ in the cytosol. trans dodec-2-enoyl-[acp] reductase, encoded by SF1293.